COA SYNTHESIS in an organism or community that the file does not name
Subsystem of Skeletal Muscle ['T3(81448)'] (ACabbia/tissueModels-distance), a genome-scale metabolic model of an organism or community that the file does not name. It holds 7 reactions and 9 genes.
The model file names no subsystems; reactions are grouped by the subsystem or pathway that their identifiers have in BiGG, VMH, KEGG or MetaCyc, so a group may be only a fragment of its pathway.

1. ATP:pantothenate 4-phosphotransferase Pantothenate and CoA biosynthesis EC:2.7.1.33 (r0579), EC 2.7.1.34
   ATP(4-) + pantetheine => ADP(3-) + proton + pantetheine 4'-phosphate(2-)  (mitochondrion)
   Genes: HGNC:15894 or HGNC:19365 or HGNC:19366 or HGNC:8598

2. N-[(R)-4-Phosphopantothenoyl]-L-cysteine carboxy-lyase Pantothenate and CoA biosynthesis EC:4.1.1.36 (r0614)
   N-[(R)-4-phosphonatopantothenoyl]-L-cysteinate(3-) + proton <=> carbon dioxide + pantetheine 4'-phosphate(2-)  (mitochondrion)
   Genes: HGNC:28107

3. N-((R)-Pantothenoyl)-L-cysteine carboxy-lyase Pantothenate and CoA biosynthesis EC:4.1.1.30 (r0580)
   N-[(R)-pantothenoyl]-L-cysteinate + proton => carbon dioxide + pantetheine  (cytoplasm)

4. ATP:pantothenate 4-phosphotransferase Pantothenate and CoA biosynthesis EC:2.7.1.33 (r0578)
   ATP(4-) + pantetheine <=> ADP(3-) + proton + pantetheine 4'-phosphate(2-)  (cytoplasm)
   Genes: HGNC:15894 or HGNC:19365 or HGNC:19366 or HGNC:8598

5. Phosphopantetheine adenylyltransferase (EC 2.7.7.3) (PTPAT)
   ATP(4-) + proton + pantetheine 4'-phosphate(2-) => 3'-dephospho-CoA(2-) + diphosphate(3-)  (cytoplasm)
   Genes: HGNC:29932

6. Dephospho-CoA nucleotidohydrolase Pantothenate and CoA biosynthesis EC:3.6.1.9 (r0591)
   3'-dephospho-CoA(2-) + water <=> AMP(2-) + 2 proton + pantetheine 4'-phosphate(2-)  (cytoplasm)
   Genes: HGNC:3356 or HGNC:3358

7. (R)-4-Phosphopantothenate:L-cysteine ligase EC:6.3.2.5 (r0671)
   (R)-4'-phosphonatopantothenate(3-) + CTP(4-) + L-cysteine => N-[(R)-4-phosphonatopantothenoyl]-L-cysteinate(3-) + CMP(2-) + proton + diphosphate(3-)  (cytoplasm)
   Genes: HGNC:25686

Genes: HGNC:29932, HGNC:15894, HGNC:19365, HGNC:19366, HGNC:8598, HGNC:3356, HGNC:3358, HGNC:28107, HGNC:25686